# Nucleotide metabolism - Tepidibacter aestuarii
KEGG pathway teb01232
Organism: Tepidibacter aestuarii (Prokaryotes > Bacteria > Clostridia > Tepidibacter)
The steps and any description are KEGG's general ones. This genome's genes are matched to them by orthology.
Class: Pathway map

Guanine ribonucleotide biosynthesis, IMP => GDP,GTP (module M00050, partly present):
1) IMP => Xanthosine 5'-phosphate. IMP + NAD+ + H2O <=> Xanthosine 5'-phosphate + NADH + H+ (R01130, EC 1.1.1.205). Catalysed by IMP dehydrogenase: guaB (T8CH_0214).
2) Xanthosine 5'-phosphate => GMP. ATP + Xanthosine 5'-phosphate + Ammonia <=> AMP + Diphosphate + GMP (R01230, EC 6.3.5.2). Catalysed by GMP synthase (glutamine-hydrolysing): guaA (T8CH_0215). Alternatively: ATP + Xanthosine 5'-phosphate + L-Glutamine + H2O <=> AMP + Diphosphate + GMP + L-Glutamate (R01231, EC 6.3.5.2). Catalysed by GMP synthase (glutamine-hydrolysing): guaA.
3) GMP <=> GDP. ATP + GMP <=> ADP + GDP (R00332, EC 2.7.4.8). Catalysed by guanylate kinase: gmk (T8CH_1031).
4) GDP <=> GTP. Reaction R00330. No gene is listed for this step.

Pyrimidine deoxyribonucleotide biosynthesis, UDP => dTTP (module M00938, partly present):
1) UDP <=> dUDP. dUDP + Thioredoxin disulfide + H2O <=> Thioredoxin + UDP (R02018, EC 1.17.4.1). Catalysed by ribonucleoside-diphosphate reductase alpha chain: nrdJ (T8CH_2354).
2) dUDP <=> dUTP. Reaction R02331. No gene is listed for this step.
3) dUTP => dUMP. dUTP + H2O <=> dUMP + Diphosphate (R02100, EC 3.6.1.23). Catalysed by dUTP diphosphatase: dut (T8CH_1551).
4) dUMP => dTMP. 5,10-Methylenetetrahydrofolate + dUMP + NADPH + H+ <=> Tetrahydrofolate + dTMP + NADP+ (R06613, EC 2.1.1.148). Catalysed by thymidylate synthase (FAD): thyX (T8CH_3394).
5) dTMP => dTDP. ATP + dTMP <=> ADP + dTDP (R02094, EC 2.7.4.9). Catalysed by dTMP kinase: tmk (T8CH_3320).
6) dTDP <=> dTTP. Reaction R02093. No gene is listed for this step.

Adenine ribonucleotide degradation, AMP => Urate (module M00958, partly present):
1) AMP => IMP. Reaction R00181. No gene is listed for this step.
2) IMP => Inosine. IMP + H2O <=> Inosine + Orthophosphate (R01126, EC 3.1.3.5). Catalysed by 5'-nucleotidase: T8CH_2432.
3) From the substrate of step 1: AMP => Adenosine. AMP + H2O <=> Adenosine + Orthophosphate (R00183, EC 3.1.3.5). Catalysed by 5'-nucleotidase: T8CH_2432.
4) Adenosine => Inosine. Adenosine + H2O <=> Inosine + Ammonia (R01560, EC 3.5.4.4). Catalysed by adenosine deaminase: add (T8CH_0373); purine-nucleoside/S-methyl-5'-thioadenosine phosphorylase / adenosine deaminase: T8CH_0982.
5) Inosine <=> Hypoxanthine. Inosine + Orthophosphate <=> Hypoxanthine + alpha-D-Ribose 1-phosphate (R01863, EC 2.4.2.1). Catalysed by purine-nucleoside phosphorylase: punA (T8CH_1105); purine-nucleoside phosphorylase: deoD (T8CH_1207); purine-nucleoside/S-methyl-5'-thioadenosine phosphorylase / adenosine deaminase: T8CH_0982; purine/pyrimidine-nucleoside phosphorylase: ppnP (T8CH_1919).
6) Hypoxanthine => Xanthine. Reaction R01768 or R01769. No gene is listed for this step.
7) Xanthine => Urate. Reaction R02103 or R02107. No gene is listed for this step.

Adenine ribonucleotide biosynthesis, IMP => ADP,ATP (module M00049, partly present):
1) IMP => N6-(1,2-Dicarboxyethyl)-AMP. GTP + IMP + L-Aspartate <=> GDP + Orthophosphate + N6-(1,2-Dicarboxyethyl)-AMP (R01135, EC 6.3.4.4). Catalysed by adenylosuccinate synthase: purA (T8CH_3536).
2) N6-(1,2-Dicarboxyethyl)-AMP => AMP. N6-(1,2-Dicarboxyethyl)-AMP <=> Fumarate + AMP (R01083, EC 4.3.2.2). Catalysed by adenylosuccinate lyase: adsl (T8CH_1830), adsl (T8CH_P0012).
3) AMP <=> ADP. ATP + AMP <=> 2 ADP (R00127, EC 2.7.4.3). Catalysed by adenylate kinase: adk (T8CH_3351).
4) ADP <=> ATP. Reaction R00331. No gene is listed for this step.

Pyrimidine ribonucleotide biosynthesis, UMP => UDP/UTP,CDP/CTP (module M00052, partly present):
1) UMP <=> UDP. ATP + UMP <=> ADP + UDP (R00158, EC 2.7.4.22). Catalysed by uridylate kinase: pyrH (T8CH_2154).
2) UDP <=> UTP. Reaction R00156. No gene is listed for this step.
3) UTP => CTP. ATP + UTP + Ammonia <=> ADP + Orthophosphate + CTP (R00571, EC 6.3.4.2). Catalysed by CTP synthase: pyrG (T8CH_3246). Alternatively: ATP + UTP + L-Glutamine + H2O <=> ADP + Orthophosphate + CTP + L-Glutamate (R00573, EC 6.3.4.2). Catalysed by CTP synthase: pyrG.
4) CTP <=> CDP. Reaction R00570. No gene is listed for this step.

Guanine ribonucleotide degradation, GMP => Urate (module M00959, partly present):
1) GMP => Guanosine. GMP + H2O <=> Guanosine + Orthophosphate (R01227, EC 3.1.3.5). Catalysed by 5'-nucleotidase: T8CH_2432.
2) Guanosine <=> Guanine. Guanosine + Orthophosphate <=> Guanine + alpha-D-Ribose 1-phosphate (R02147, EC 2.4.2.1). Catalysed by purine-nucleoside phosphorylase: punA; purine-nucleoside phosphorylase: deoD; purine-nucleoside/S-methyl-5'-thioadenosine phosphorylase / adenosine deaminase: T8CH_0982; purine/pyrimidine-nucleoside phosphorylase: ppnP.
3) Guanine => Xanthine. Reaction R01676. No gene is listed for this step.
4) Xanthine => Urate. Reaction R02103 or R02107. No gene is listed for this step.

Further reactions:
* ADP => dADP. dADP + Thioredoxin disulfide + H2O <=> Thioredoxin + ADP (R02017, EC 1.17.4.1). Catalysed by ribonucleoside-diphosphate reductase alpha chain: nrdJ.
* GDP => dGDP. dGDP + Thioredoxin disulfide + H2O <=> GDP + Thioredoxin (R02019, EC 1.17.4.1). Catalysed by ribonucleoside-diphosphate reductase alpha chain: nrdJ.
* CDP => dCDP. dCDP + Thioredoxin disulfide + H2O <=> Thioredoxin + CDP (R02024, EC 1.17.4.1). Catalysed by ribonucleoside-diphosphate reductase alpha chain: nrdJ.
* Adenine <=> AMP. AMP + Diphosphate <=> Adenine + 5-Phospho-alpha-D-ribose 1-diphosphate (R00190, EC 2.4.2.7). Catalysed by adenine phosphoribosyltransferase: apt (T8CH_0858).
* Adenine => Hypoxanthine. Adenine + H2O <=> Hypoxanthine + Ammonia (R01244, EC 3.5.4.2). Catalysed by adenine deaminase: ade (T8CH_0938).
* Hypoxanthine => IMP. IMP + Diphosphate <=> Hypoxanthine + 5-Phospho-alpha-D-ribose 1-diphosphate (R01132, EC 2.4.2.8). Catalysed by hypoxanthine phosphoribosyltransferase: hprT (T8CH_0918), hpt (T8CH_2583).
* Deoxyguanosine => dGMP. ATP + Deoxyguanosine <=> ADP + dGMP (R01967, EC 2.7.1.113). Catalysed by deoxyguanosine kinase: dgk (T8CH_0197).
* dGMP => Deoxyguanosine. dGMP + H2O <=> Deoxyguanosine + Orthophosphate (R01968, EC 3.1.3.5). Catalysed by 5'-nucleotidase: T8CH_2432.
* Deoxyguanosine <=> Guanine. Deoxyguanosine + Orthophosphate <=> Guanine + 2-Deoxy-D-ribose 1-phosphate (R01969, EC 2.4.2.1). Catalysed by purine-nucleoside phosphorylase: punA; purine-nucleoside phosphorylase: deoD.
* Guanine => GMP. GMP + Diphosphate <=> Guanine + 5-Phospho-alpha-D-ribose 1-diphosphate (R01229, EC 2.4.2.22, 2.4.2.8). Catalysed by hypoxanthine phosphoribosyltransferase: hprT, hpt; xanthine phosphoribosyltransferase: xpt (T8CH_0745).
* dGMP <=> dGDP. ATP + dGMP <=> ADP + dGDP (R02090, EC 2.7.4.8). Catalysed by guanylate kinase: gmk.
* Uracil => UMP. UMP + Diphosphate <=> Uracil + 5-Phospho-alpha-D-ribose 1-diphosphate (R00966, EC 2.4.2.9). Catalysed by uracil phosphoribosyltransferase: upp (T8CH_3161); pyrimidine operon attenuation protein / uracil phosphoribosyltransferase: pyrR (T8CH_1020).
* UMP => Uridine. UMP + H2O <=> Uridine + Orthophosphate (R00963, EC 3.1.3.5). Catalysed by 5'-nucleotidase: T8CH_2432.
* Uridine => UMP. ATP + Uridine <=> ADP + UMP (R00964, EC 2.7.1.48). Catalysed by uridine kinase: T8CH_0552, udk (T8CH_1113).
* Uridine => UMP. GTP + Uridine <=> GDP + UMP (R00968, EC 2.7.1.48). Catalysed by uridine kinase: T8CH_0552, udk.
* Uridine <=> Uracil. Uridine + Orthophosphate <=> Uracil + alpha-D-Ribose 1-phosphate (R01876, EC 2.4.2.2, 2.4.2.3). Catalysed by pyrimidine-nucleoside phosphorylase: pdp (T8CH_1106); uridine phosphorylase: T8CH_0758; purine/pyrimidine-nucleoside phosphorylase: ppnP.
* CMP => Cytidine. CMP + H2O <=> Cytidine + Orthophosphate (R00511, EC 3.1.3.5). Catalysed by 5'-nucleotidase: T8CH_2432.
* Cytidine => CMP. ATP + Cytidine <=> ADP + CMP (R00513, EC 2.7.1.48). Catalysed by uridine kinase: T8CH_0552, udk.
* CMP <=> CDP. ATP + CMP <=> ADP + CDP (R00512, EC 2.7.4.25). Catalysed by CMP/dCMP kinase: cmk (T8CH_1899).
* Cytidine => CMP. GTP + Cytidine <=> GDP + CMP (R00517, EC 2.7.1.48). Catalysed by uridine kinase: T8CH_0552, udk.
* Cytidine => Uridine. Cytidine + H2O <=> Uridine + Ammonia (R01878, EC 3.5.4.5). Catalysed by cytidine deaminase: cdd (T8CH_2261).
* Cytidine <=> Cytosine. Cytidine + Orthophosphate <=> Cytosine + alpha-D-Ribose 1-phosphate (R02296, EC 2.4.2.2). Catalysed by pyrimidine-nucleoside phosphorylase: pdp; purine/pyrimidine-nucleoside phosphorylase: ppnP.
* dCMP => dUMP. dCMP + H2O <=> dUMP + Ammonia (R01663, EC 3.5.4.12). Catalysed by dCMP deaminase: T8CH_3160.
* dUMP => dUDP. ATP + dUMP <=> ADP + dUDP (R02098, EC 2.7.4.9). Catalysed by dTMP kinase: tmk.
* dUMP => Deoxyuridine. dUMP + H2O <=> Deoxyuridine + Orthophosphate (R02102, EC 3.1.3.5). Catalysed by 5'-nucleotidase: T8CH_2432.
* Deoxyuridine => dUMP. ATP + Deoxyuridine <=> ADP + dUMP (R02099, EC 2.7.1.21). Catalysed by thymidine kinase: tdk (T8CH_3170).
* dCMP => Deoxycytidine. dCMP + H2O <=> Deoxycytidine + Orthophosphate (R01664, EC 3.1.3.5). Catalysed by 5'-nucleotidase: T8CH_2432.
* Deoxycytidine => dCMP. ATP + Deoxycytidine <=> ADP + dCMP (R01666, EC 2.7.1.74). Catalysed by deoxyadenosine/deoxycytidine kinase: dck (T8CH_0196).
* dCMP <=> dCDP. ATP + dCMP <=> ADP + dCDP (R01665, EC 2.7.4.25). Catalysed by CMP/dCMP kinase: cmk.
* Deoxycytidine => Deoxyuridine. Deoxycytidine + H2O <=> Deoxyuridine + Ammonia (R02485, EC 3.5.4.5). Catalysed by cytidine deaminase: cdd.
* dTMP => Thymidine. dTMP + H2O <=> Thymidine + Orthophosphate (R01569, EC 3.1.3.5). Catalysed by 5'-nucleotidase: T8CH_2432.
* Thymidine => dTMP. ATP + Thymidine <=> ADP + dTMP (R01567, EC 2.7.1.21). Catalysed by thymidine kinase: tdk.
* Thymidine <=> Thymine. Thymidine + Orthophosphate <=> Thymine + 2-Deoxy-D-ribose 1-phosphate (R01570, EC 2.4.2.2). Catalysed by pyrimidine-nucleoside phosphorylase: pdp; purine/pyrimidine-nucleoside phosphorylase: ppnP.
* dTTP => dTMP. dTTP + H2O <=> dTMP + Diphosphate (R11323, EC 3.6.1.-). Catalysed by nucleoside triphosphate pyrophosphatase: maf (T8CH_2418).
* Adenosine <=> Adenine. Adenosine + Orthophosphate <=> Adenine + alpha-D-Ribose 1-phosphate (R01561, EC 2.4.2.1). Catalysed by purine-nucleoside phosphorylase: punA; purine-nucleoside phosphorylase: deoD; purine-nucleoside/S-methyl-5'-thioadenosine phosphorylase / adenosine deaminase: T8CH_0982; purine/pyrimidine-nucleoside phosphorylase: ppnP.
* Xanthine => Xanthosine 5'-phosphate. Xanthosine 5'-phosphate + Diphosphate <=> Xanthine + 5-Phospho-alpha-D-ribose 1-diphosphate (R02142, EC 2.4.2.22, 2.4.2.8). Catalysed by hypoxanthine phosphoribosyltransferase: hprT, hpt; xanthine phosphoribosyltransferase: xpt.
* Xanthosine 5'-phosphate => Xanthosine. Xanthosine 5'-phosphate + H2O <=> Xanthosine + Orthophosphate (R02719, EC 3.1.3.5). Catalysed by 5'-nucleotidase: T8CH_2432.
* Xanthosine <=> Xanthine. Xanthosine + Orthophosphate <=> Xanthine + alpha-D-Ribose 1-phosphate (R02297, EC 2.4.2.1). Catalysed by purine-nucleoside phosphorylase: punA; purine-nucleoside phosphorylase: deoD; purine/pyrimidine-nucleoside phosphorylase: ppnP.
* ATP => dATP. ATP + Formate <=> dATP + CO2 + H2O (R11634, EC 1.1.98.6). Catalysed by ribonucleoside-triphosphate reductase (formate): T8CH_0082.
* GTP => dGTP. GTP + Formate <=> dGTP + CO2 + H2O (R11633, EC 1.1.98.6). Catalysed by ribonucleoside-triphosphate reductase (formate): T8CH_0082.
* UTP => UMP. UTP + H2O <=> UMP + Diphosphate (R00662, EC 3.6.1.-). Catalysed by nucleoside triphosphate pyrophosphatase: maf.
* UTP => dUTP. UTP + Formate <=> dUTP + CO2 + H2O (R11635, EC 1.1.98.6). Catalysed by ribonucleoside-triphosphate reductase (formate): T8CH_0082.
* CTP => CMP. CTP + H2O <=> CMP + Diphosphate (R00515, EC 3.6.1.-). Catalysed by nucleoside triphosphate pyrophosphatase: maf.
* CTP => dCTP. CTP + Formate <=> dCTP + CO2 + H2O (R11636, EC 1.1.98.6). Catalysed by ribonucleoside-triphosphate reductase (formate): T8CH_0082.
* 2'-Deoxyinosine 5'-phosphate => Deoxyinosine. 2'-Deoxyinosine 5'-phosphate + H2O <=> Deoxyinosine + Orthophosphate (R12958, EC 3.1.3.5). Catalysed by 5'-nucleotidase: T8CH_2432.
* Deoxyinosine <=> Hypoxanthine. Deoxyinosine + Orthophosphate <=> Hypoxanthine + 2-Deoxy-D-ribose 1-phosphate (R02748, EC 2.4.2.1). Catalysed by purine-nucleoside phosphorylase: punA; purine-nucleoside phosphorylase: deoD.
* dAMP <=> dADP. ATP + dAMP <=> ADP + dADP (R01547, EC 2.7.4.3). Catalysed by adenylate kinase: adk.
* dAMP => Deoxyadenosine. dAMP + H2O <=> Deoxyadenosine + Orthophosphate (R02088, EC 3.1.3.5). Catalysed by 5'-nucleotidase: T8CH_2432.
* Deoxyadenosine => dAMP. ATP + Deoxyadenosine <=> ADP + dAMP (R02089, EC 2.7.1.76). Catalysed by deoxyadenosine/deoxycytidine kinase: dck.
* Deoxyadenosine => Deoxyinosine. Deoxyadenosine + H2O <=> Deoxyinosine + Ammonia (R02556, EC 3.5.4.4). Catalysed by adenosine deaminase: add.
* Deoxyadenosine <=> Adenine. Deoxyadenosine + Orthophosphate <=> Adenine + 2-Deoxy-D-ribose 1-phosphate (R02557, EC 2.4.2.1). Catalysed by purine-nucleoside phosphorylase: punA; purine-nucleoside phosphorylase: deoD.
